4-hydroxyphenylpyruvate biosynthesis in an organism or community that the file does not name
Subsystem of DL (cumbof/muODE), a genome-scale metabolic model of an organism or community that the file does not name. It holds 12 reactions and 3 genes.

1. methionine aminotransferase (rxn11208_c0), EC 2.6.1.1, 2.6.1.57, 2.6.1.5, 2.6.1.27
   L-Tyrosine + 4-methylthio 2-oxobutyrate <=> L-Methionine + p-hydroxyphenylpyruvate  (cytosol)
   Genes: CP102280_1_1791 or CP102280_1_1844 or CP102280_1_2507

2. 2-keto-4-methylthiobutyrate transamination (rxn05108_c0), EC 2.6.1.1, 2.6.1.57, 2.6.1.27
   L-Glutamate + 4-methylthio 2-oxobutyrate <=> 2-Oxoglutarate + L-Methionine  (cytosol)
   Genes: CP102280_1_1791 or CP102280_1_1844 or CP102280_1_2507

3. L-Aspartate:2-oxoglutarate aminotransferase (rxn00260_c0), EC 2.6.1.1, 2.6.1.57, 2.6.1.27
   2-Oxoglutarate + L-Aspartate <=> L-Glutamate + Oxaloacetate  (cytosol)
   Genes: CP102280_1_1791 or CP102280_1_1844 or CP102280_1_2507

4. L-Tryptophan:2-oxoglutarate aminotransferase (rxn00483_c0), EC 2.6.1.1, 2.6.1.57, 2.6.1.27
   2-Oxoglutarate + L-Tryptophan <=> L-Glutamate + Indolepyruvate  (cytosol)
   Genes: CP102280_1_1791 or CP102280_1_1844 or CP102280_1_2507

5. L-Phenylalanine:2-oxoglutarate aminotransferase (rxn00493_c0), EC 2.6.1.1, 2.6.1.57, 2.6.1.27
   2-Oxoglutarate + L-Phenylalanine <=> L-Glutamate + Phenylpyruvate  (cytosol)
   Genes: CP102280_1_1791 or CP102280_1_1844 or CP102280_1_2507

6. L-Tyrosine:2-oxoglutarate aminotransferase (rxn00527_c0), EC 2.6.1.1, 2.6.1.57, 2.6.1.27
   2-Oxoglutarate + L-Tyrosine <=> L-Glutamate + p-hydroxyphenylpyruvate  (cytosol)
   Genes: CP102280_1_1791 or CP102280_1_1844 or CP102280_1_2507

7. L-Cysteine:2-oxoglutarate aminotransferase (rxn00647_c0), EC 2.6.1.1, 2.6.1.57, 2.6.1.27
   2-Oxoglutarate + L-Cysteine <=> L-Glutamate + Mercaptopyruvate  (cytosol)
   Genes: CP102280_1_1791 or CP102280_1_1844 or CP102280_1_2507

8. L-Cysteate:2-oxoglutarate aminotransferase (rxn01757_c0), EC 2.6.1.1, 2.6.1.57, 2.6.1.27
   2-Oxoglutarate + L-Cysteate <=> L-Glutamate + 3-Sulfopyruvate  (cytosol)
   Genes: CP102280_1_1791 or CP102280_1_1844 or CP102280_1_2507

9. 3-Sulfino-L-alanine:2-oxoglutarate aminotransferase (rxn01906_c0), EC 2.6.1.1, 2.6.1.57, 2.6.1.27
   2-Oxoglutarate + 3-Sulfinoalanine <=> L-Glutamate + 3-Sulfinopyruvate  (cytosol)
   Genes: CP102280_1_1791 or CP102280_1_1844 or CP102280_1_2507

10. 5-Hydroxy-L-tryptophan:2-oxoglutarate aminotransferase (rxn01947_c0), EC 2.6.1.1, 2.6.1.57, 2.6.1.27
   2-Oxoglutarate + 5-Hydroxy-L-tryptophan <=> L-Glutamate + 5-Hydroxyindolepyruvate  (cytosol)
   Genes: CP102280_1_1791 or CP102280_1_1844 or CP102280_1_2507

11. L-erythro-4-Hydroxyglutamate:2-oxoglutarate aminotransferase (rxn15507_c0), EC 2.6.1.1, 2.6.1.57, 2.6.1.27
   2-Oxoglutarate + (2S,4R)-2-amino-4-hydroxypentanedioate <=> L-Glutamate + (2R)-2-hydroxy-4-oxopentanedioate  (cytosol)
   Genes: CP102280_1_1791 or CP102280_1_1844 or CP102280_1_2507

12. L-arogenate:2-oxoglutarate aminotransferase (rxn01270_c0), EC 2.6.1.1, 2.6.1.57, 2.6.1.27
   Oxaloacetate + Pretyrosine <=> L-Aspartate + Prephenate  (cytosol)
   Genes: CP102280_1_1791 or CP102280_1_1844 or CP102280_1_2507

Genes: CP102280_1_1791, CP102280_1_1844, CP102280_1_2507